One subsystem of rBioNetDB (TheMEMOLab/SalmonMicrobialGenomeAtlas_SMGA), a genome-scale metabolic model of an organism or community that the file does not name: 10 reactions.
The model file names no subsystems; reactions are grouped by the subsystem or pathway that their identifiers have in BiGG, VMH, KEGG or MetaCyc, so a group may be only a fragment of its pathway.

1. CSABCASE_A_e
   2 H2O + Chondroitin sulfate A (GalNAc4S-GlcA) proteoglycan => 2 cspg_a_degr + cspg_ab_rest  (extracellular space)

2. CS4TASE
   H2O + cspg_a_degr => H+ + Sulfate + acgalglcur  (extracellular space)

3. GLCAASEe
   H2O + acgalglcur => D-Glucuronate + N-Acetyl-D-galactosamine  (extracellular space)

4. CSABCASE_B_e
   2 H2O + Chondroitin sulfate B / dermatan sulfate (IdoA2S-GalNAc4S) proteoglycan => cspg_a_degr + cspg_b_degr + cspg_ab_rest  (extracellular space)

5. CS4TASE2
   H2O + cspg_b_degr => H+ + Sulfate + acgalidour2s  (extracellular space)

6. IS2TASE
   H2O + acgalidour2s => H+ + Sulfate + acgalidour  (extracellular space)

7. IDOURASE
   H2O + acgalidour => N-Acetyl-D-galactosamine + L-Iduronate  (extracellular space)

8. CSABCASE_C_e
   2 H2O + Chondroitin sulfate C (GalNAc6S-GlcA) proteoglycan => 2 cspg_c_degr + cspg_c_rest  (extracellular space)

9. CS6TASE
   H2O + cspg_c_degr => H+ + Sulfate + acgalglcur  (extracellular space)

10. DOBGAGSSH
   H2O + M00037 <=> H+ + Sulfate + M00038  (cytosol)

Subsystem: Chondroitin sulfate degradation